Path2Models BMID000000141902: Polyketide sugar unit biosynthesis
Organism: Methanococcus aeolicus (strain Nankai-3 / ATCC BAA-1280)
4 reactions and 8 genes.
The model assigns no subsystems; reactions are grouped by the KEGG pathway of their KEGG reaction, so a group may be only a fragment of its pathway. Arrows are two-way because the pipeline did not curate directions.

1. dTDP-6-deoxy-L-talose:NADP+ 4-oxidoreductase (MNXR19172_i), EC 1.1.1.133, 1.1.1.134
   H(+) + dTDP-4-dehydro-6-deoxy-L-mannose(2-) + NADPH <-> NADP(+) + dTDP-6-deoxy-beta-L-mannose  (intracellular)
   Genes: MAEO_RS01895 or MetaCyc_GHVZ_383_MONOMER

2. dTDP-4-dehydro-6-deoxy-D-glucose 3,5-epimerase (MNXR20325_i), EC 5.1.3.13
   dTDP-4-dehydro-6-deoxy-L-mannose(2-) <-> dTDP-4-dehydro-6-deoxy-alpha-D-glucose  (intracellular)
   Genes: rfbC or MetaCyc_GHVZ_385_MONOMER

3. dTDPglucose 4,6-hydro-lyase (MNXR5009_i), EC 4.2.1.46
   H2O + dTDP-4-dehydro-6-deoxy-alpha-D-glucose <-> dTDP-alpha-D-glucose  (intracellular)
   Genes: rfbB or MetaCyc_GHVZ_382_MONOMER

4. dTTP:alpha-D-glucose-1-phosphate thymidylyltransferase (MNXR31449_i), EC 2.7.7.24, 2.7.7.33
   H(+) + diphosphate(3-) + dTDP-alpha-D-glucose <-> H(+) + dTTP(3-) + alpha-D-glucose 1-phosphate(2-)  (intracellular)
   Genes: rfbA or MetaCyc_GHVZ_381_MONOMER

Genes: MAEO_RS01895, MetaCyc_GHVZ_383_MONOMER, rfbC, MetaCyc_GHVZ_385_MONOMER, rfbB, MetaCyc_GHVZ_382_MONOMER, rfbA, MetaCyc_GHVZ_381_MONOMER